A KEGG organism pathway
Organism: Halorhabdus utahensis (Prokaryotes > Archaea > Methanobacteriota > Halorhabdus)
Derived from the reference map by orthology, which does not show that the pathway is active here.
Only part of this genome's gene assignments is listed here. (part 1 of 4)

[Reaction sequence 1]
Step 1: Pyruvate <=> (S)-2-Acetolactate. (S)-2-Acetolactate + CO2 <=> 2 Pyruvate (R00226, EC 2.2.1.6). Catalysed by acetolactate synthase I/II/III large subunit: Huta_0639; acetolactate synthase I/III small subunit: Huta_0640.
Step 2: (S)-2-Acetolactate <=> 3-Hydroxy-3-methyl-2-oxobutanoic acid (R05071, EC 1.1.1.86). Catalysed by ketol-acid reductoisomerase: Huta_0641.
Step 3: 3-Hydroxy-3-methyl-2-oxobutanoic acid => (R)-2,3-Dihydroxy-3-methylbutanoate. (R)-2,3-Dihydroxy-3-methylbutanoate + NADP+ <=> 3-Hydroxy-3-methyl-2-oxobutanoic acid + NADPH + H+ (R04440, EC 1.1.1.86). Catalysed by ketol-acid reductoisomerase: Huta_0641.
Alternative to steps 2-3: (S)-2-Acetolactate => (R)-2,3-Dihydroxy-3-methylbutanoate. (R)-2,3-Dihydroxy-3-methylbutanoate + NADP+ <=> (S)-2-Acetolactate + NADPH + H+ (R04439, EC 1.1.1.86). Catalysed by ketol-acid reductoisomerase: Huta_0641.
Step 4: (R)-2,3-Dihydroxy-3-methylbutanoate <=> 3-Methyl-2-oxobutanoic acid. (R)-2,3-Dihydroxy-3-methylbutanoate <=> 3-Methyl-2-oxobutanoic acid + H2O (R04441, EC 4.2.1.9). Catalysed by dihydroxy-acid dehydratase: Huta_0746.
Step 5: 3-Methyl-2-oxobutanoic acid <=> L-Valine. L-Valine + 2-Oxoglutarate <=> 3-Methyl-2-oxobutanoic acid + L-Glutamate (R01214, EC 2.6.1.42). Catalysed by branched-chain amino acid aminotransferase: Huta_2019.
Step 6: New starting compound: 2-Oxobutanoate <=> (S)-2-Aceto-2-hydroxybutanoate. Pyruvate + 2-Oxobutanoate <=> (S)-2-Aceto-2-hydroxybutanoate + CO2 (R08648, EC 2.2.1.6). Catalysed by acetolactate synthase I/II/III large subunit: Huta_0639; acetolactate synthase I/III small subunit: Huta_0640.
Step 7: (S)-2-Aceto-2-hydroxybutanoate <=> (R)-3-Hydroxy-3-methyl-2-oxopentanoate (R05069, EC 1.1.1.86). Catalysed by ketol-acid reductoisomerase: Huta_0641.
Step 8: (R)-3-Hydroxy-3-methyl-2-oxopentanoate => (R)-2,3-Dihydroxy-3-methylpentanoate. (R)-2,3-Dihydroxy-3-methylpentanoate + NADP+ <=> (R)-3-Hydroxy-3-methyl-2-oxopentanoate + NADPH + H+ (R05068, EC 1.1.1.86). Catalysed by ketol-acid reductoisomerase: Huta_0641.
Step 9: (R)-2,3-Dihydroxy-3-methylpentanoate <=> (S)-3-Methyl-2-oxopentanoic acid. (R)-2,3-Dihydroxy-3-methylpentanoate <=> (S)-3-Methyl-2-oxopentanoic acid + H2O (R05070, EC 4.2.1.9). Catalysed by dihydroxy-acid dehydratase: Huta_0746.
Step 10: (S)-3-Methyl-2-oxopentanoic acid <=> L-Isoleucine. L-Isoleucine + 2-Oxoglutarate <=> (S)-3-Methyl-2-oxopentanoic acid + L-Glutamate (R02199, EC 2.6.1.42). Catalysed by branched-chain amino acid aminotransferase: Huta_2019.

[Reaction sequence 2]
Step 1: 5-Phospho-alpha-D-ribose 1-diphosphate + L-Glutamine <=> 5-Phosphoribosylamine. 5-Phosphoribosylamine + Diphosphate + L-Glutamate <=> L-Glutamine + 5-Phospho-alpha-D-ribose 1-diphosphate + H2O (R01072, EC 2.4.2.14). Catalysed by amidophosphoribosyltransferase: Huta_0672.
Step 2: 5-Phosphoribosylamine <=> 5'-Phosphoribosylglycinamide. ATP + 5-Phosphoribosylamine + Glycine <=> ADP + Orthophosphate + 5'-Phosphoribosylglycinamide (R04144, EC 6.3.4.13). Catalysed by phosphoribosylamine---glycine ligase: Huta_0506.
Step 3: 5'-Phosphoribosylglycinamide <=> 5'-Phosphoribosyl-N-formylglycinamide. 10-Formyltetrahydrofolate + 5'-Phosphoribosylglycinamide <=> Tetrahydrofolate + 5'-Phosphoribosyl-N-formylglycinamide (R04325, EC 2.1.2.2). Catalysed by phosphoribosylglycinamide/phosphoribosylaminoimidazolecarboxamide formyltransferase: Huta_0599.
Step 4: 5'-Phosphoribosyl-N-formylglycinamide <=> 2-(Formamido)-N1-(5'-phosphoribosyl)acetamidine. ATP + 5'-Phosphoribosyl-N-formylglycinamide + L-Glutamine + H2O <=> ADP + Orthophosphate + 2-(Formamido)-N1-(5'-phosphoribosyl)acetamidine + L-Glutamate (R04463, EC 6.3.5.3). Catalysed by phosphoribosylformylglycinamidine synthase subunit PurS: Huta_2231; phosphoribosylformylglycinamidine synthase subunit PurQ / glutaminase: Huta_2232; phosphoribosylformylglycinamidine synthase subunit PurL: Huta_0634.
Step 5: 2-(Formamido)-N1-(5'-phosphoribosyl)acetamidine <=> Aminoimidazole ribotide. ATP + 2-(Formamido)-N1-(5'-phosphoribosyl)acetamidine <=> ADP + Orthophosphate + Aminoimidazole ribotide (R04208, EC 6.3.3.1). Catalysed by phosphoribosylformylglycinamidine cyclo-ligase: Huta_0433.
Step 6: Aminoimidazole ribotide <=> 5-Carboxyamino-1-(5-phospho-D-ribosyl)imidazole. ATP + Aminoimidazole ribotide + HCO3- <=> ADP + Orthophosphate + 5-Carboxyamino-1-(5-phospho-D-ribosyl)imidazole (R07404, EC 6.3.4.18). Catalysed by 5-(carboxyamino)imidazole ribonucleotide synthase: Huta_0708.
Step 7: 5-Carboxyamino-1-(5-phospho-D-ribosyl)imidazole <=> 1-(5-Phospho-D-ribosyl)-5-amino-4-imidazolecarboxylate (R07405, EC 5.4.99.18). Catalysed by 5-(carboxyamino)imidazole ribonucleotide mutase: Huta_0707.
Step 8: 1-(5-Phospho-D-ribosyl)-5-amino-4-imidazolecarboxylate <=> 1-(5'-Phosphoribosyl)-5-amino-4-(N-succinocarboxamide)-imidazole. ATP + 1-(5-Phospho-D-ribosyl)-5-amino-4-imidazolecarboxylate + L-Aspartate <=> ADP + Orthophosphate + 1-(5'-Phosphoribosyl)-5-amino-4-(N-succinocarboxamide)-imidazole (R04591, EC 6.3.2.6). Catalysed by phosphoribosylaminoimidazole-succinocarboxamide synthase: Huta_2216.
Step 9: 1-(5'-Phosphoribosyl)-5-amino-4-(N-succinocarboxamide)-imidazole <=> 1-(5'-Phosphoribosyl)-5-amino-4-imidazolecarboxamide. 1-(5'-Phosphoribosyl)-5-amino-4-(N-succinocarboxamide)-imidazole <=> Fumarate + 1-(5'-Phosphoribosyl)-5-amino-4-imidazolecarboxamide (R04559, EC 4.3.2.2). Catalysed by adenylosuccinate lyase: Huta_0652.
Step 10: 1-(5'-Phosphoribosyl)-5-amino-4-imidazolecarboxamide <=> 1-(5'-Phosphoribosyl)-5-formamido-4-imidazolecarboxamide. 10-Formyltetrahydrofolate + 1-(5'-Phosphoribosyl)-5-amino-4-imidazolecarboxamide <=> Tetrahydrofolate + 1-(5'-Phosphoribosyl)-5-formamido-4-imidazolecarboxamide (R04560, EC 2.1.2.3). Catalysed by phosphoribosylglycinamide/phosphoribosylaminoimidazolecarboxamide formyltransferase: Huta_0599.
Step 11: 1-(5'-Phosphoribosyl)-5-formamido-4-imidazolecarboxamide <=> IMP. IMP + H2O <=> 1-(5'-Phosphoribosyl)-5-formamido-4-imidazolecarboxamide (R01127, EC 3.5.4.10). Catalysed by IMP cyclohydrolase: Huta_1038.

[Reaction sequence 3]
Step 1: 5-Phospho-alpha-D-ribose 1-diphosphate <=> 1-(5-Phospho-D-ribosyl)-ATP. 1-(5-Phospho-D-ribosyl)-ATP + Diphosphate <=> ATP + 5-Phospho-alpha-D-ribose 1-diphosphate (R01071, EC 2.4.2.17). Catalysed by ATP phosphoribosyltransferase: Huta_1520.
Step 2: 1-(5-Phospho-D-ribosyl)-ATP <=> Phosphoribosyl-AMP. 1-(5-Phospho-D-ribosyl)-ATP + H2O <=> Phosphoribosyl-AMP + Diphosphate (R04035, EC 3.6.1.31). Catalysed by phosphoribosyl-ATP pyrophosphohydrolase: Huta_1413.
Step 3: Phosphoribosyl-AMP <=> 5-(5-Phospho-D-ribosylaminoformimino)-1-(5-phosphoribosyl)-imidazole-4-carboxamide. Phosphoribosyl-AMP + H2O <=> 5-(5-Phospho-D-ribosylaminoformimino)-1-(5-phosphoribosyl)-imidazole-4-carboxamide (R04037, EC 3.5.4.19). Catalysed by phosphoribosyl-AMP cyclohydrolase: Huta_1781.
Step 4: 5-(5-Phospho-D-ribosylaminoformimino)-1-(5-phosphoribosyl)-imidazole-4-carboxamide <=> N-(5'-Phospho-D-1'-ribulosylformimino)-5-amino-1-(5''-phospho-D-ribosyl)-4-imidazolecarboxamide (R04640, EC 5.3.1.16). Catalysed by phosphoribosylformimino-5-aminoimidazole carboxamide ribotide isomerase: Huta_2122.
Step 5: N-(5'-Phospho-D-1'-ribulosylformimino)-5-amino-1-(5''-phospho-D-ribosyl)-4-imidazolecarboxamide <=> D-erythro-1-(Imidazol-4-yl)glycerol 3-phosphate. N-(5'-Phospho-D-1'-ribulosylformimino)-5-amino-1-(5''-phospho-D-ribosyl)-4-imidazolecarboxamide + L-Glutamine <=> D-erythro-1-(Imidazol-4-yl)glycerol 3-phosphate + 1-(5'-Phosphoribosyl)-5-amino-4-imidazolecarboxamide + L-Glutamate (R04558, EC 4.3.2.10). Catalysed by imidazole glycerol-phosphate synthase subunit HisF: Huta_0630; imidazole glycerol-phosphate synthase subunit HisH: Huta_1775.
Step 6: D-erythro-1-(Imidazol-4-yl)glycerol 3-phosphate <=> 3-(Imidazol-4-yl)-2-oxopropyl phosphate. D-erythro-1-(Imidazol-4-yl)glycerol 3-phosphate <=> 3-(Imidazol-4-yl)-2-oxopropyl phosphate + H2O (R03457, EC 4.2.1.19). Catalysed by imidazoleglycerol-phosphate dehydratase: Huta_2124.
Step 7: 3-(Imidazol-4-yl)-2-oxopropyl phosphate <=> L-Histidinol phosphate. L-Histidinol phosphate + 2-Oxoglutarate <=> 3-(Imidazol-4-yl)-2-oxopropyl phosphate + L-Glutamate (R03243, EC 2.6.1.9). Catalysed by histidinol-phosphate aminotransferase: Huta_0367.
Step 8: L-Histidinol phosphate <=> L-Histidinol. L-Histidinol phosphate + H2O <=> L-Histidinol + Orthophosphate (R03013, EC 3.1.3.15). Catalysed by histidinol-phosphatase (PHP family): Huta_0332.
Step 9: L-Histidinol <=> L-Histidinal. L-Histidinol + NAD+ <=> L-Histidinal + NADH + H+ (R03012, EC 1.1.1.23). Catalysed by histidinol dehydrogenase: Huta_0450.
Step 10: L-Histidinal <=> L-Histidine. L-Histidinal + H2O + NAD+ <=> L-Histidine + NADH + H+ (R01163, EC 1.1.1.23). Catalysed by histidinol dehydrogenase: Huta_0450.

[Reaction sequence 4 (genes listed for only part of it)]
Step 1: Acetyl-CoA <=> Acetoacetyl-CoA. 2 Acetyl-CoA <=> CoA + Acetoacetyl-CoA (R00238, EC 2.3.1.9). Catalysed by acetyl-CoA C-acetyltransferase: Huta_0597.
Step 2: Acetoacetyl-CoA + Acetyl-CoA <=> (S)-3-Hydroxy-3-methylglutaryl-CoA. (S)-3-Hydroxy-3-methylglutaryl-CoA + CoA <=> Acetyl-CoA + H2O + Acetoacetyl-CoA (R01978, EC 2.3.3.10). Catalysed by hydroxymethylglutaryl-CoA synthase: Huta_2766.
Step 3: (S)-3-Hydroxy-3-methylglutaryl-CoA <=> (R)-Mevalonate. (R)-Mevalonate + CoA + 2 NADP+ <=> (S)-3-Hydroxy-3-methylglutaryl-CoA + 2 NADPH + 2 H+ (R02082, EC 1.1.1.34). Catalysed by hydroxymethylglutaryl-CoA reductase (NADPH): Huta_0276.
Step 4: (R)-Mevalonate <=> (R)-5-Phosphomevalonate. ATP + (R)-Mevalonate <=> ADP + (R)-5-Phosphomevalonate (R02245, EC 2.7.1.36). Catalysed by mevalonate kinase: Huta_2045.
Step 5: (R)-5-Phosphomevalonate <=> trans-Anhydromevalonate 5-phosphate. (R)-5-Phosphomevalonate <=> trans-Anhydromevalonate 5-phosphate + H2O (R12894, EC 4.2.1.182). Catalysed by phosphomecalonate degydratase small subunit: Huta_0615; phosphomecalonate degydratase large subunit: Huta_0616.
Step 6: trans-Anhydromevalonate 5-phosphate <=> Isopentenyl phosphate. trans-Anhydromevalonate 5-phosphate <=> Isopentenyl phosphate + CO2 (R12895, EC 4.1.1.126). Catalysed by flavin prenyltransferase: Huta_0614; anhydromevalonate phosphate decarboxylase: Huta_0617.
Alternative to steps 5-6: (R)-5-Phosphomevalonate <=> Isopentenyl phosphate. (R)-5-Phosphomevalonate + ATP <=> Isopentenyl phosphate + ADP + Orthophosphate + CO2 (R10561, EC 4.1.1.99). Catalysed by phosphomevalonate decarboxylase: Huta_0691.
Step 7: From the product of step 3: (R)-Mevalonate <=> (R)-Mevalonate 3-phosphate. Reaction R10779.
Step 8: (R)-Mevalonate 3-phosphate <=> (R)-Mevalonate 3,5-bisphosphate. Reaction R10780.
Step 9: (R)-Mevalonate 3,5-bisphosphate <=> Isopentenyl phosphate. Reaction R10781.
Step 10: Isopentenyl phosphate <=> Isopentenyl diphosphate. ATP + Isopentenyl phosphate <=> ADP + Isopentenyl diphosphate (R10093, EC 2.7.4.26). Catalysed by isopentenyl phosphate kinase: Huta_2046.
Step 11: Isopentenyl diphosphate <=> Dimethylallyl diphosphate (R01123, EC 5.3.3.2). Catalysed by isopentenyl-diphosphate Delta-isomerase: Huta_0419.

[Reaction sequence 5]
Step 1: 3-Methyl-2-oxobutanoic acid <=> 2-Dehydropantoate. 5,10-Methylenetetrahydrofolate + 3-Methyl-2-oxobutanoic acid + H2O <=> Tetrahydrofolate + 2-Dehydropantoate (R01226, EC 2.1.2.11). Catalysed by 3-methyl-2-oxobutanoate hydroxymethyltransferase: Huta_0188.
Step 2: 2-Dehydropantoate <=> (R)-Pantoate. (R)-Pantoate + NADP+ <=> 2-Dehydropantoate + NADPH + H+ (R02472, EC 1.1.1.169). Catalysed by 2-dehydropantoate 2-reductase: Huta_0902.
Step 3: (R)-Pantoate <=> (R)-4-Phosphopantoate. ATP + (R)-Pantoate <=> ADP + (R)-4-Phosphopantoate (R09378, EC 2.7.1.169). Catalysed by pantoate kinase: Huta_2722.
Step 4: (R)-4-Phosphopantoate <=> D-4'-Phosphopantothenate. ATP + (R)-4-Phosphopantoate + beta-Alanine <=> AMP + Diphosphate + D-4'-Phosphopantothenate (R09379, EC 6.3.2.36). Catalysed by 4-phosphopantoate---beta-alanine ligase: Huta_2721.
Step 5: D-4'-Phosphopantothenate <=> (R)-4'-Phosphopantothenoyl-L-cysteine. CTP + D-4'-Phosphopantothenate + L-Cysteine <=> CMP + Diphosphate + (R)-4'-Phosphopantothenoyl-L-cysteine (R04231, EC 6.3.2.5). Catalysed by phosphopantothenoylcysteine decarboxylase / phosphopantothenate---cysteine ligase: Huta_0567.
Step 6: (R)-4'-Phosphopantothenoyl-L-cysteine <=> Pantetheine 4'-phosphate. (R)-4'-Phosphopantothenoyl-L-cysteine <=> Pantetheine 4'-phosphate + CO2 (R03269, EC 4.1.1.36). Catalysed by phosphopantothenoylcysteine decarboxylase / phosphopantothenate---cysteine ligase: Huta_0567.
Step 7: Pantetheine 4'-phosphate <=> Dephospho-CoA. ATP + Pantetheine 4'-phosphate <=> Diphosphate + Dephospho-CoA (R03035, EC 2.7.7.3). Catalysed by pantetheine-phosphate adenylyltransferase: Huta_0403.
Step 8: Dephospho-CoA <=> CoA. GTP + Dephospho-CoA <=> GDP + CoA (R12608, EC 2.7.1.237). Catalysed by GTP-dependent dephospho-CoA kinase: Huta_2205.

[Reaction sequence 6]
Step 1: Oxaloacetate + Acetyl-CoA <=> Citrate. Citrate + CoA <=> Acetyl-CoA + H2O + Oxaloacetate (R00351, EC 2.3.3.1, 2.3.3.5). Catalysed by citrate synthase: Huta_1523, Huta_2539.
Step 2: Citrate <=> Isocitrate. Citrate <=> cis-Aconitate + H2O (R01325, EC 4.2.1.3). Catalysed by aconitate hydratase: Huta_1803. Then: Isocitrate <=> cis-Aconitate + H2O (R01900, EC 4.2.1.3). Catalysed by aconitate hydratase: Huta_1803. Alternatively: Citrate <=> Isocitrate (R01324, EC 4.2.1.3). Catalysed by aconitate hydratase: Huta_1803.
Step 3: Isocitrate <=> 2-Oxoglutarate. Isocitrate + NADP+ <=> Oxalosuccinate + NADPH + H+ (R01899, EC 1.1.1.42). Catalysed by isocitrate dehydrogenase: Huta_0281. Then: Oxalosuccinate <=> 2-Oxoglutarate + CO2 (R00268, EC 1.1.1.42). Catalysed by isocitrate dehydrogenase: Huta_0281. Alternatively: Isocitrate + NADP+ <=> 2-Oxoglutarate + CO2 + NADPH + H+ (R00267, EC 1.1.1.42). Catalysed by isocitrate dehydrogenase: Huta_0281.

[Reaction sequence 7]
Step 1: L-Glutamine <=> Carbamoyl phosphate. 2 ATP + L-Glutamine + HCO3- + H2O <=> 2 ADP + Orthophosphate + L-Glutamate + Carbamoyl phosphate (R00575, EC 6.3.5.5). Catalysed by carbamoyl-phosphate synthase large subunit: Huta_0069; carbamoyl-phosphate synthase small subunit: Huta_0417.
Step 2: Carbamoyl phosphate <=> N-Carbamoyl-L-aspartate. Carbamoyl phosphate + L-Aspartate <=> Orthophosphate + N-Carbamoyl-L-aspartate (R01397, EC 2.1.3.2). Catalysed by aspartate carbamoyltransferase catalytic subunit: Huta_0520; aspartate carbamoyltransferase regulatory subunit: Huta_0521.
Step 3: N-Carbamoyl-L-aspartate <=> (S)-Dihydroorotate. (S)-Dihydroorotate + H2O <=> N-Carbamoyl-L-aspartate (R01993, EC 3.5.2.3). Catalysed by dihydroorotase: Huta_0970.
Step 4: (S)-Dihydroorotate <=> Orotate. (S)-Dihydroorotate + Quinone <=> Orotate + Hydroquinone (R01868, EC 1.3.5.2). Catalysed by dihydroorotate dehydrogenase: Huta_1678.
Step 5: Orotate + 5-Phospho-alpha-D-ribose 1-diphosphate <=> Orotidine 5'-phosphate. Orotidine 5'-phosphate + Diphosphate <=> Orotate + 5-Phospho-alpha-D-ribose 1-diphosphate (R01870, EC 2.4.2.10). Catalysed by orotate phosphoribosyltransferase: Huta_1784.
Step 6: Orotidine 5'-phosphate <=> UMP. Orotidine 5'-phosphate <=> UMP + CO2 (R00965, EC 4.1.1.23). Catalysed by orotidine-5'-phosphate decarboxylase: Huta_0923.

[Reaction sequence 8]
Step 1: Glycerone phosphate <=> D-Glyceraldehyde 3-phosphate. D-Glyceraldehyde 3-phosphate <=> Glycerone phosphate (R01015, EC 5.3.1.1). Catalysed by triosephosphate isomerase (TIM): Huta_0358.
Step 2: D-Glyceraldehyde 3-phosphate <=> 3-Phospho-D-glyceroyl phosphate. D-Glyceraldehyde 3-phosphate + Orthophosphate + NAD+ <=> 3-Phospho-D-glyceroyl phosphate + NADH + H+ (R01061, EC 1.2.1.12). Catalysed by glyceraldehyde 3-phosphate dehydrogenase (phosphorylating): Huta_2548.
Step 3: 3-Phospho-D-glyceroyl phosphate <=> 3-Phospho-D-glycerate. ATP + 3-Phospho-D-glycerate <=> ADP + 3-Phospho-D-glyceroyl phosphate (R01512, EC 2.7.2.3). Catalysed by phosphoglycerate kinase: Huta_2549.
Step 4: 3-Phospho-D-glycerate <=> 2-Phospho-D-glycerate. 2-Phospho-D-glycerate <=> 3-Phospho-D-glycerate (R01518, EC 5.4.2.12). Catalysed by 2,3-bisphosphoglycerate-independent phosphoglycerate mutase: Huta_1587.
Step 5: 2-Phospho-D-glycerate <=> Phosphoenolpyruvate. 2-Phospho-D-glycerate <=> Phosphoenolpyruvate + H2O (R00658, EC 4.2.1.11). Catalysed by enolase 1/2/3: Huta_2515.
Step 6: Phosphoenolpyruvate <=> Pyruvate. ATP + Pyruvate <=> ADP + Phosphoenolpyruvate (R00200, EC 2.7.1.40). Catalysed by pyruvate kinase: Huta_1475.

[Reaction sequence 9]
Step 1: L-Aspartate <=> 4-Phospho-L-aspartate. ATP + L-Aspartate <=> ADP + 4-Phospho-L-aspartate (R00480, EC 2.7.2.4). Catalysed by aspartate kinase: Huta_1243.
Step 2: 4-Phospho-L-aspartate <=> L-Aspartate 4-semialdehyde. L-Aspartate 4-semialdehyde + Orthophosphate + NADP+ <=> 4-Phospho-L-aspartate + NADPH + H+ (R02291, EC 1.2.1.11). Catalysed by aspartate-semialdehyde dehydrogenase: Huta_0768.
Step 3: L-Aspartate 4-semialdehyde <=> L-Homoserine. L-Homoserine + NAD+ <=> L-Aspartate 4-semialdehyde + NADH + H+ (R01773, EC 1.1.1.3). Catalysed by homoserine dehydrogenase: Huta_0812. Alternatively: L-Homoserine + NADP+ <=> L-Aspartate 4-semialdehyde + NADPH + H+ (R01775, EC 1.1.1.3). Catalysed by homoserine dehydrogenase: Huta_0812.
Step 4: L-Homoserine <=> O-Phospho-L-homoserine. ATP + L-Homoserine <=> ADP + O-Phospho-L-homoserine (R01771, EC 2.7.1.39). Catalysed by homoserine kinase: Huta_0058.
Step 5: O-Phospho-L-homoserine <=> L-Threonine. O-Phospho-L-homoserine + H2O <=> L-Threonine + Orthophosphate (R01466, EC 4.2.3.1). Catalysed by threonine synthase: Huta_1259, Huta_1493.

[Reaction sequence 10]
Step 1: 5-Amino-6-(1-D-ribitylamino)uracil <=> 5-Amino-5-(4-hydroxybenzyl)-6-(D-ribitylimino)-5,6-dihydrouracil. 5-Amino-6-(1-D-ribitylamino)uracil + L-Tyrosine + S-Adenosyl-L-methionine <=> 5-Amino-5-(4-hydroxybenzyl)-6-(D-ribitylimino)-5,6-dihydrouracil + Iminoglycine + L-Methionine + 5'-Deoxyadenosine (R12161, EC 2.5.1.147). Catalysed by 5-amino-6-(D-ribitylamino)uracil---L-tyrosine 4-hydroxyphenyl transferase: Huta_1308.
Step 2: 5-Amino-5-(4-hydroxybenzyl)-6-(D-ribitylimino)-5,6-dihydrouracil <=> 7,8-Didemethyl-8-hydroxy-5-deazariboflavin. 5-Amino-5-(4-hydroxybenzyl)-6-(D-ribitylimino)-5,6-dihydrouracil + S-Adenosyl-L-methionine <=> 7,8-Didemethyl-8-hydroxy-5-deazariboflavin + Ammonia + L-Methionine + 5'-Deoxyadenosine (R12162, EC 4.3.1.32). Catalysed by 7,8-didemethyl-8-hydroxy-5-deazariboflavin synthase: Huta_1304.
Step 3: New starting compound: (2S)-2-Phospholactate <=> (2S)-Lactyl-2-diphospho-5'-guanosine. (2S)-2-Phospholactate + GTP <=> (2S)-Lactyl-2-diphospho-5'-guanosine + Diphosphate (R09397, EC 2.7.7.68). Catalysed by 2-phospho-L-lactate/phosphoenolpyruvate guanylyltransferase: Huta_1302.
Step 4: (2S)-Lactyl-2-diphospho-5'-guanosine + 7,8-Didemethyl-8-hydroxy-5-deazariboflavin <=> Coenzyme F420-0. 7,8-Didemethyl-8-hydroxy-5-deazariboflavin + (2S)-Lactyl-2-diphospho-5'-guanosine <=> Coenzyme F420-0 + GMP (R09398, EC 2.7.8.28). Catalysed by LPPG:FO 2-phospho-L-lactate transferase: Huta_0762.
Step 5: Coenzyme F420-0 <=> Coenzyme F420-1. Coenzyme F420-0 + GTP + L-Glutamate <=> Coenzyme F420-1 + GDP + Orthophosphate (R09399, EC 6.3.2.31). Catalysed by coenzyme F420-0:L-glutamate ligase / coenzyme F420-1:gamma-L-glutamate ligase: Huta_1396.
Step 6: Coenzyme F420-1 <=> Coenzyme F420. Coenzyme F420-1 + GTP + L-Glutamate <=> Coenzyme F420 + GDP + Orthophosphate (R09400, EC 6.3.2.34). Catalysed by coenzyme F420-0:L-glutamate ligase / coenzyme F420-1:gamma-L-glutamate ligase: Huta_1396.

[Reaction sequence 11]
Step 1: UDP <=> dUDP. dUDP + Thioredoxin disulfide + H2O <=> Thioredoxin + UDP (R02018, EC 1.17.4.1). Catalysed by ribonucleoside-diphosphate reductase beta chain: Huta_2337.
Step 2: dUDP <=> dUTP. ATP + dUDP <=> ADP + dUTP (R02331, EC 2.7.4.6). Catalysed by nucleoside-diphosphate kinase: Huta_0753.
Step 3: dUTP <=> dUMP. dUTP + H2O <=> dUMP + Diphosphate (R02100, EC 3.6.1.23). Catalysed by dUTP diphosphatase: Huta_1801.
Step 4: dUMP <=> dTMP. 5,10-Methylenetetrahydrofolate + dUMP + NADPH + H+ <=> Tetrahydrofolate + dTMP + NADP+ (R06613, EC 2.1.1.148). Catalysed by thymidylate synthase (FAD): Huta_2890.
Step 5: dTMP <=> dTDP. ATP + dTMP <=> ADP + dTDP (R02094, EC 2.7.4.9). Catalysed by dTMP kinase: Huta_1298.
Step 6: dTDP <=> dTTP. ATP + dTDP <=> ADP + dTTP (R02093, EC 2.7.4.6). Catalysed by nucleoside-diphosphate kinase: Huta_0753.

[Reaction sequence 12]
Step 1: Lycopene <=> Dihydroisopentenyldehydrorhodopin. Dimethylallyl diphosphate + Lycopene + H2O <=> Dihydroisopentenyldehydrorhodopin + Diphosphate (R12285, EC 2.5.1.150). Catalysed by lycopene elongase/hydratase (dihydrobisanhydrobacterioruberin-forming): Huta_2374.
Step 2: Dihydroisopentenyldehydrorhodopin <=> Isopentenyldehydrorhodopin. Dihydroisopentenyldehydrorhodopin + Acceptor <=> Isopentenyldehydrorhodopin + Reduced acceptor (R12708, EC 1.3.99.37). Catalysed by 1-hydroxy-2-isopentenylcarotenoid 3,4-desaturase: Huta_0318, Huta_2373.
Step 3: Isopentenyldehydrorhodopin <=> Dihydrobisanhydrobacterioruberin. Dimethylallyl diphosphate + Isopentenyldehydrorhodopin + H2O <=> Dihydrobisanhydrobacterioruberin + Diphosphate (R12286, EC 2.5.1.150). Catalysed by lycopene elongase/hydratase (dihydrobisanhydrobacterioruberin-forming): Huta_2374.
Step 4: Dihydrobisanhydrobacterioruberin <=> Bisanhydrobacterioruberin. Dihydrobisanhydrobacterioruberin + Acceptor <=> Bisanhydrobacterioruberin + Reduced acceptor (R12709, EC 1.3.99.37). Catalysed by 1-hydroxy-2-isopentenylcarotenoid 3,4-desaturase: Huta_0318, Huta_2373.
Step 5: Bisanhydrobacterioruberin <=> Monoanhydrobacterioruberin. Monoanhydrobacterioruberin <=> Bisanhydrobacterioruberin + H2O (R12712, EC 4.2.1.161). Catalysed by bisanhydrobacterioruberin hydratase: Huta_2375.
Step 6: Monoanhydrobacterioruberin <=> Bacterioruberin. Bacterioruberin <=> Monoanhydrobacterioruberin + H2O (R12711, EC 4.2.1.161). Catalysed by bisanhydrobacterioruberin hydratase: Huta_2375.

[Reaction sequence 13 (genes listed for only part of it)]
Step 1: Chorismate <=> Anthranilate. Chorismate + Ammonia <=> Anthranilate + Pyruvate + H2O (R00985, EC 4.1.3.27). Catalysed by anthranilate synthase component I: Huta_1283, Huta_2480; anthranilate synthase component II: Huta_2481. Alternatively: Chorismate + L-Glutamine <=> Anthranilate + Pyruvate + L-Glutamate (R00986, EC 4.1.3.27). Catalysed by anthranilate synthase component I: Huta_1283, Huta_2480; anthranilate synthase component II: Huta_2481.
Step 2: Anthranilate <=> N-(5-Phospho-D-ribosyl)anthranilate. Reaction R01073.
Step 3: N-(5-Phospho-D-ribosyl)anthranilate <=> 1-(2-Carboxyphenylamino)-1-deoxy-D-ribulose 5-phosphate (R03509, EC 5.3.1.24). Catalysed by phosphoribosylanthranilate isomerase: Huta_1282.
Step 4: 1-(2-Carboxyphenylamino)-1-deoxy-D-ribulose 5-phosphate <=> Indoleglycerol phosphate. 1-(2-Carboxyphenylamino)-1-deoxy-D-ribulose 5-phosphate <=> Indoleglycerol phosphate + CO2 + H2O (R03508, EC 4.1.1.48). Catalysed by indole-3-glycerol phosphate synthase: Huta_1169.
Step 5: Indoleglycerol phosphate <=> L-Tryptophan. L-Serine + Indoleglycerol phosphate <=> L-Tryptophan + D-Glyceraldehyde 3-phosphate + H2O (R02722, EC 4.2.1.20). Catalysed by tryptophan synthase alpha chain: Huta_1171.

[Reaction sequence 14]
Step 1: UMP <=> UDP. ATP + UMP <=> ADP + UDP (R00158, EC 2.7.4.22). Catalysed by uridylate kinase: Huta_1975.
Step 2: UDP <=> UTP. ATP + UDP <=> ADP + UTP (R00156, EC 2.7.4.6). Catalysed by nucleoside-diphosphate kinase: Huta_0753.
Step 3: UTP <=> CTP. ATP + UTP + Ammonia <=> ADP + Orthophosphate + CTP (R00571, EC 6.3.4.2). Catalysed by CTP synthase: Huta_0427. Alternatively: ATP + UTP + L-Glutamine + H2O <=> ADP + Orthophosphate + CTP + L-Glutamate (R00573, EC 6.3.4.2). Catalysed by CTP synthase: Huta_0427.
Step 4: CTP <=> CDP. ATP + CDP <=> ADP + CTP (R00570, EC 2.7.4.6). Catalysed by nucleoside-diphosphate kinase: Huta_0753.

[Reaction sequence 15]
Step 1: L-Glutamate <=> LysW-L-glutamate. L-Glutamate + alpha-Aminoadipate carrier protein LysW + ATP <=> LysW-L-glutamate + ADP + Orthophosphate (R10929, EC 6.3.2.60). Catalysed by glutamate---[amino group carrier protein] ligase: Huta_1502.
Step 2: LysW-L-glutamate <=> LysW-L-glutamyl 5-phosphate. LysW-L-glutamate + ATP <=> LysW-L-glutamyl 5-phosphate + ADP (R10930, EC 2.7.2.19). Catalysed by [amino group carrier protein]-L-2-aminoadipate/L-glutamate 6-kinase: Huta_1500.
Step 3: LysW-L-glutamyl 5-phosphate <=> LysW-L-glutamate 5-semialdehyde. LysW-L-glutamyl 5-phosphate + NADPH + H+ <=> LysW-L-glutamate 5-semialdehyde + NADP+ + Orthophosphate (R10931, EC 1.2.1.106). Catalysed by [amino group carrier protein]-6-phospho-L-2-aminoadipate/5-phospho-L-glutamate reductase: Huta_1501.
Step 4: LysW-L-glutamate 5-semialdehyde <=> LysW-L-ornithine. LysW-L-glutamate 5-semialdehyde + L-Glutamate <=> LysW-L-ornithine + 2-Oxoglutarate (R10932, EC 2.6.1.-). Catalysed by [amino-group carrier protein]-gamma-(L-lysyl/L-ornithyl)-L-glutamate aminotransferase: Huta_1499.
Step 5: LysW-L-ornithine <=> L-Ornithine. LysW-L-ornithine + H2O <=> L-Ornithine + alpha-Aminoadipate carrier protein LysW (R10933, EC 3.5.1.132). Catalysed by [amino group carrier protein]-lysine/ornithine hydrolase: Huta_1498.

[Reaction sequence 16 (genes listed for only part of it)]
Step 1: Glycine + NAD+ <=> ADP-5-ethyl-4-methylthiazole-2-carboxylate. NAD+ + Glycine + Hydrogen sulfide <=> Nicotinamide + ADP-5-ethyl-4-methylthiazole-2-carboxylate + 3 H2O (R12026, EC 2.4.2.59). Catalysed by sulfide-dependent adenosine diphosphate thiazole synthase: Huta_2718.
Step 2: ADP-5-ethyl-4-methylthiazole-2-carboxylate <=> 2-(2-Carboxy-4-methylthiazol-5-yl)ethyl phosphate. Reaction R10711.
Step 3: New starting compound: Aminoimidazole ribotide <=> 4-Amino-2-methyl-5-(phosphooxymethyl)pyrimidine. Aminoimidazole ribotide + S-Adenosyl-L-methionine <=> 4-Amino-2-methyl-5-(phosphooxymethyl)pyrimidine + 5'-Deoxyadenosine + L-Methionine + Formate + CO (R03472, EC 4.1.99.17). Catalysed by phosphomethylpyrimidine synthase: Huta_2472.
Step 4: 4-Amino-2-methyl-5-(phosphooxymethyl)pyrimidine <=> 4-Amino-5-hydroxymethyl-2-methylpyrimidine diphosphate. ATP + 4-Amino-2-methyl-5-(phosphooxymethyl)pyrimidine <=> ADP + 4-Amino-5-hydroxymethyl-2-methylpyrimidine diphosphate (R04509, EC 2.7.4.7). Catalysed by hydroxymethylpyrimidine kinase / phosphomethylpyrimidine kinase / thiamine-phosphate diphosphorylase: Huta_0491.
Step 5: 4-Amino-5-hydroxymethyl-2-methylpyrimidine diphosphate + 2-(2-Carboxy-4-methylthiazol-5-yl)ethyl phosphate <=> Thiamin monophosphate. 4-Amino-5-hydroxymethyl-2-methylpyrimidine diphosphate + 2-(2-Carboxy-4-methylthiazol-5-yl)ethyl phosphate <=> Thiamin monophosphate + Diphosphate + CO2 (R10712, EC 2.5.1.3). Catalysed by thiamine-phosphate pyrophosphorylase: Huta_1463; hydroxymethylpyrimidine kinase / phosphomethylpyrimidine kinase / thiamine-phosphate diphosphorylase: Huta_0491.
Step 6: Thiamin monophosphate <=> Thiamin diphosphate. ATP + Thiamin monophosphate <=> ADP + Thiamin diphosphate (R00617, EC 2.7.4.16). Catalysed by thiamine-monophosphate kinase: Huta_1979.

[Reaction sequence 17]
Step 1: IMP <=> N6-(1,2-Dicarboxyethyl)-AMP. GTP + IMP + L-Aspartate <=> GDP + Orthophosphate + N6-(1,2-Dicarboxyethyl)-AMP (R01135, EC 6.3.4.4). Catalysed by adenylosuccinate synthase: Huta_0047.
Step 2: N6-(1,2-Dicarboxyethyl)-AMP <=> AMP. N6-(1,2-Dicarboxyethyl)-AMP <=> Fumarate + AMP (R01083, EC 4.3.2.2). Catalysed by adenylosuccinate lyase: Huta_0652.
Step 3: AMP <=> ADP. ATP + AMP <=> 2 ADP (R00127, EC 2.7.4.3). Catalysed by adenylate kinase: Huta_2319; adenylate kinase: Huta_0366.
Step 4: ADP <=> ATP. ATP + NDP <=> ADP + Nucleoside triphosphate (R00331, EC 2.7.4.6). Catalysed by nucleoside-diphosphate kinase: Huta_0753.

[Reaction sequence 18]
Step 1: Pyruvate <=> (R)-2-Methylmalate. Acetyl-CoA + Pyruvate + H2O <=> (R)-2-Methylmalate + CoA (R07399, EC 2.3.3.21). Catalysed by (R)-citramalate synthase: Huta_2428.
Step 2: (R)-2-Methylmalate <=> 2-Methylmaleate. (R)-2-Methylmalate <=> 2-Methylmaleate + H2O (R03896, EC 4.2.1.35). Catalysed by 3-isopropylmalate/(R)-2-methylmalate dehydratase large subunit: Huta_0642; 3-isopropylmalate/(R)-2-methylmalate dehydratase small subunit: Huta_0643.
Step 3: 2-Methylmaleate <=> D-erythro-3-Methylmalate. 2-Methylmaleate + H2O <=> D-erythro-3-Methylmalate (R03898, EC 4.2.1.35). Catalysed by 3-isopropylmalate/(R)-2-methylmalate dehydratase large subunit: Huta_0642; 3-isopropylmalate/(R)-2-methylmalate dehydratase small subunit: Huta_0643.
Step 4: D-erythro-3-Methylmalate <=> 2-Oxobutanoate. 2-Oxobutanoate + CO2 + NADH + H+ <=> D-erythro-3-Methylmalate + NAD+ (R00994, EC 1.1.1.85). Catalysed by 3-isopropylmalate dehydrogenase: Huta_0651.

[Reaction sequence 19]
Step 1: 3-Methyl-2-oxobutanoic acid + Acetyl-CoA <=> alpha-Isopropylmalate. alpha-Isopropylmalate + CoA <=> Acetyl-CoA + 3-Methyl-2-oxobutanoic acid + H2O (R01213, EC 2.3.3.13). Catalysed by 2-isopropylmalate synthase: Huta_0638.
Step 2: alpha-Isopropylmalate => (2R,3S)-3-Isopropylmalate. alpha-Isopropylmalate <=> 2-Isopropylmaleate + H2O (R03968, EC 4.2.1.33). Catalysed by 3-isopropylmalate/(R)-2-methylmalate dehydratase large subunit: Huta_0642; 3-isopropylmalate/(R)-2-methylmalate dehydratase small subunit: Huta_0643. Then: (2R,3S)-3-Isopropylmalate <=> 2-Isopropylmaleate + H2O (R04001, EC 4.2.1.33). Catalysed by 3-isopropylmalate/(R)-2-methylmalate dehydratase large subunit: Huta_0642; 3-isopropylmalate/(R)-2-methylmalate dehydratase small subunit: Huta_0643.
Step 3: (2R,3S)-3-Isopropylmalate <=> 4-Methyl-2-oxopentanoate. (2R,3S)-3-Isopropylmalate + NAD+ <=> (2S)-2-Isopropyl-3-oxosuccinate + NADH + H+ (R04426, EC 1.1.1.85). Catalysed by 3-isopropylmalate dehydrogenase: Huta_0651. Then: 4-Methyl-2-oxopentanoate + CO2 <=> (2S)-2-Isopropyl-3-oxosuccinate (R01652). Non-enzymatic.

[Reaction sequence 20]
Step 1: D-Glucose 1-phosphate <=> dTDP-glucose. dTTP + D-Glucose 1-phosphate <=> Diphosphate + dTDP-glucose (R02328, EC 2.7.7.24). Catalysed by glucose-1-phosphate thymidylyltransferase: Huta_0991, Huta_1048, Huta_1140, Huta_2143, Huta_2710; UDP-N-acetylglucosamine diphosphorylase / glucose-1-phosphate thymidylyltransferase / UDP-N-acetylgalactosamine diphosphorylase / glucosamine-1-phosphate N-acetyltransferase / galactosamine-1-phosphate N-acetyltransferase: Huta_2917.
Step 2: dTDP-glucose <=> dTDP-4-oxo-6-deoxy-D-glucose. dTDP-glucose <=> dTDP-4-oxo-6-deoxy-D-glucose + H2O (R06513, EC 4.2.1.46). Catalysed by dTDP-glucose 4,6-dehydratase: Huta_2146.
Step 3: dTDP-4-oxo-6-deoxy-D-glucose <=> dTDP-4-dehydro-beta-L-rhamnose (R06514, EC 5.1.3.13). Catalysed by dTDP-4-dehydrorhamnose 3,5-epimerase: Huta_2142.
Step 4: dTDP-4-dehydro-beta-L-rhamnose <=> dTDP-L-rhamnose. dTDP-L-rhamnose + NADP+ <=> dTDP-4-dehydro-beta-L-rhamnose + NADPH + H+ (R02777, EC 1.1.1.133). Catalysed by dTDP-4-dehydrorhamnose reductase: Huta_2145.

[Reaction sequence 21]
Step 1: Dimethylallyl diphosphate + Isopentenyl diphosphate <=> Geranyl diphosphate. Dimethylallyl diphosphate + Isopentenyl diphosphate <=> Diphosphate + Geranyl diphosphate (R01658, EC 2.5.1.1). Catalysed by geranylgeranyl diphosphate synthase, type I: Huta_2956.

The pathway described above: Metabolic pathways - Halorhabdus utahensis
KEGG pathway hut01100
Class: Pathway map
